Lactobacillus pentosus strain RI-031 (Tjmoutinho/Lactobacillus): Amino sugar and nucleotide sugar metabolism
Organism: Lactiplantibacillus pentosus
16 reactions and 21 genes.
The model file names no subsystems; reactions are grouped by the subsystem or pathway that their identifiers have in BiGG, VMH, KEGG or MetaCyc, so a group may be only a fragment of its pathway.

1. N-Acetylneuraminate pyruvate-lyase (N-acetyl-D-mannosamine-forming), EC 2.7.1.59, 4.1.3.3, 4.2.1.66
   Neu5Ac <-> Pyruvate + N-Acetyl-D-mannosamine  (cytosol)
   Genes: 1589_._20_._peg_._2712 or 1589_._20_._peg_._2712

2. ATP:N-acyl-D-mannosamine 6-phosphotransferase, EC 2.7.1.60
   ATP + N-Acetyl-D-mannosamine <-> ADP + H+ + N-Acetylmannosamine 6-phosphate  (cytosol)
   Genes: 1589_._20_._peg_._2663 or 1589_._20_._peg_._2713 or 1589_._20_._peg_._548

3. N-Acetyl-D-glucosamine 6-phosphate 2-epimerase, EC 5.1.3.9
   N-Acetyl-D-glucosamine 6-phosphate <-> N-Acetylmannosamine 6-phosphate  (cytosol)
   Genes: 1589_._20_._peg_._2711

4. ATP:L-arabinose 1-phosphotransferase, EC 2.7.1.46
   ATP + L-Arabinose <-> ADP + H+ + beta-L-Arabinose 1-phosphate  (cytosol)
   Genes: 1589_._20_._peg_._2703

5. CDP-3,6-dideoxy-D-glucose 2-epimerase, EC 5.1.3.10
   CDPparatose <-> CDPtyvelose  (cytosol)
   Genes: 1589_._20_._peg_._493

6. N-Acetyl-D-glucosamine-6-phosphate amidohydrolase, EC 3.5.1.25
   H2O + N-Acetyl-D-glucosamine 6-phosphate <-> Acetate + D-Glucosamine phosphate  (cytosol)
   Genes: 1589_._20_._peg_._2097

7. D-glucosamine-6-phosphate aminohydrolase (ketol isomerizing), EC 3.5.99.6
   H2O + D-Glucosamine phosphate -> NH3 + D-fructose-6-phosphate  (cytosol)
   Genes: 1589_._20_._peg_._2876

8. D-Glucosamine 1-phosphate 1,6-phosphomutase, EC 5.4.2.10
   D-Glucosamine1-phosphate <-> D-Glucosamine phosphate  (cytosol)
   Genes: 1589_._20_._peg_._211

9. UDP-N-acetylmuramate:NADP+ oxidoreductase, EC 1.1.1.158, 1.3.1.98
   NADP + UDP-MurNAc <-> NADPH + H+ + UDP-N-acetylglucosamine enolpyruvate  (cytosol)
   Genes: 1589_._20_._peg_._205

10. Phosphoenolpyruvate:UDP-N-acetyl-D-glucosamine 1-carboxyvinyl-transferase, EC 2.5.1.7
   UDP-N-acetylglucosamine + Phosphoenolpyruvate <-> Phosphate + UDP-N-acetylglucosamine enolpyruvate  (cytosol)
   Genes: 1589_._20_._peg_._62 or 1589_._20_._peg_._804

11. Acetyl-CoA:D-glucosamine-1-phosphate N-acetyltransferase, EC 2.3.1.157
   Acetyl-CoA + D-Glucosamine1-phosphate -> CoA + H+ + N-Acetyl-D-glucosamine1-phosphate  (cytosol)
   Genes: 1589_._20_._peg_._89 and 1589_._20_._peg_._89

12. UTP:N-acetyl-alpha-D-glucosamine-1-phosphate uridylyltransferase, EC 2.7.7.23
   UTP + N-Acetyl-D-glucosamine1-phosphate <-> PPi + UDP-N-acetylglucosamine  (cytosol)
   Genes: (1589_._20_._peg_._89 and 1589_._20_._peg_._89) or 1589_._20_._peg_._2588

13. UDP-N-acetyl-D-glucosamine 2-epimerase, EC 3.2.1.183, 5.1.3.14
   H2O + UDP-N-acetylglucosamine -> UDP + N-Acetyl-D-mannosamine  (cytosol)
   Genes: 1589_._20_._peg_._493

14. UDP-N-acetyl-D-glucosamine 4-epimerase, EC 5.1.3.2, 5.1.3.7
   UDP-N-acetylglucosamine <-> UDP-N-acetyl-D-galactosamine  (cytosol)
   Genes: 1589_._20_._peg_._1461 or 1589_._20_._peg_._2243 or 1589_._20_._peg_._284 or 1589_._20_._peg_._3201 or 1589_._20_._peg_._3518

15. UDP-N-acetyl-D-glucosamine 2-epimerase, EC 5.1.3.14
   UDP-N-acetylglucosamine <-> UDP-N-acetyl-D-mannosamine  (cytosol)
   Genes: 1589_._20_._peg_._493

16. ATP:D-galacturonate 1-phosphotransferase, EC 2.7.1.44
   ATP + D-Galacturonate <-> ADP + H+ + D-Galacturonate 1-phosphate  (cytosol)
   Genes: 1589_._20_._peg_._1992

Genes: 1589_._20_._peg_._2712, 1589_._20_._peg_._2703, 1589_._20_._peg_._493, 1589_._20_._peg_._1461, 1589_._20_._peg_._2243, 1589_._20_._peg_._284, 1589_._20_._peg_._3201, 1589_._20_._peg_._3518, 1589_._20_._peg_._2097, 1589_._20_._peg_._2663, 1589_._20_._peg_._2713, 1589_._20_._peg_._548, 1589_._20_._peg_._2876, 1589_._20_._peg_._2711, 1589_._20_._peg_._205, 1589_._20_._peg_._62, 1589_._20_._peg_._804, 1589_._20_._peg_._89, 1589_._20_._peg_._1992, 1589_._20_._peg_._211, 1589_._20_._peg_._2588